Glutamate metabolism in Sulfolobus solfataricus P2
Subsystem of AGORA 1.03 Sulfolobus solfataricus P2, a genome-scale metabolic model of Sulfolobus solfataricus P2. It holds 7 reactions and 12 genes.

- D-Glutamate <=> L-glutamate(1-) in the cytosol. glutamate racemase (EC 5.1.1.3), encoded by unknown gene.
- ATP + L-glutamate(1-) + Ammonium => ADP + L-glutamine + H+ + phosphate in the cytosol. Glutamine Synthetase (EC 6.3.1.2), encoded by 273057.1.peg.2216 or 273057.1.peg.2316 or 273057.1.peg.329.
- L-glutamine + H2O => L-glutamate(1-) + Ammonium in the cytosol. glutaminase (EC 1.4.1.13, 1.4.7.1, 3.5.1.2), encoded by g.637.peg.1081.
- L-glutamate(1-) + H2O + NAD+ => 2-Oxoglutarate + H+ + NADH + Ammonium in the cytosol. glutamate dehydrogenase (NAD) (EC 1.4.1.2, 1.4.1.3, 1.4.1.4), encoded by 273057.1.peg.1317 or 273057.1.peg.1732 or 273057.1.peg.1759 or 273057.1.peg.1863.
- L-glutamate(1-) + H2O + NADP+ <=> 2-Oxoglutarate + H+ + NADPH + Ammonium in the cytosol. glutamate dehydrogenase (NADP) (EC 1.4.1.13, 1.4.1.3, 1.4.1.4), encoded by 273057.1.peg.1317 or 273057.1.peg.1732 or 273057.1.peg.1759 or 273057.1.peg.1863.
- 2 L-glutamate(1-) + NADP+ <=> 2-Oxoglutarate + L-glutamine + H+ + NADPH in the cytosol. L-Glutamate:NADP+ oxidoreductase (transaminating), encoded by (g.637.peg.2961 or g.637.peg.2742) and unknown gene.
- 2-Oxoglutarate + L-glutamine + H+ + NADPH => 2 L-glutamate(1-) + NADP+ in the cytosol. glutamate synthase (NADPH) (EC 1.4.1.13), encoded by 273057.1.peg.617 or 273057.1.peg.618.